Starch and sucrose metabolism in Yarrowia lipolytica
Subsystem of v4.1.2 (Halion1/dFBA-Y.lipo), a genome-scale metabolic model of Yarrowia lipolytica. It holds 19 reactions and 26 genes.

- H2O + trehalose → 2 D-glucose in the vacuole. alpha,alpha-trehalase (EC 3.2.1.28), encoded by YALI0E07744g. Reaction included due to orthology with S. cerevisiae gene, added by getModelFromHomology
- (1-3)-beta-D-glucan + H2O → D-glucose in the extracellular. exo-1,3-beta-glucan glucohydrase (EC 3.2.1.58, 3.2.1.6), encoded by YALI0B03564g or YALI0B17996g or YALI0F05390g. PMID 8458852. Reaction included due to orthology and bidirectional BLAST with S. cerevisiae gene, added by getModelFromHomology
- glycogen + H2O → D-glucose in the vacuole. glucan 1,4-alpha-glucosidase, vacuole (EC 3.2.1.3), encoded by YALI0E05203g. PMID 11486014. Reaction included due to orthology with S. cerevisiae gene, added by getModelFromHomology
- ATP + D-fructose → ADP + D-fructose 6-phosphate + H+ in the cytoplasm. hexokinase (D-fructose:ATP) (EC 2.7.1.1), encoded by YALI0B22308g. Reaction included due to bidirectional BLAST with S. cerevisiae gene, added by getModelFromHomology
- D-glucose 6-phosphate ⇌ D-fructose 6-phosphate in the cytoplasm. glucose-6-phosphate isomerase (EC 5.3.1.9), encoded by YALI0F07711g. PMID 8435847. Reaction included due to orthology and bidirectional BLAST with S. cerevisiae gene, added by getModelFromHomology
- ATP + D-mannose → ADP + D-mannose 6-phosphate + H+ in the cytoplasm. hexokinase (D-mannose:ATP) (EC 2.7.1.1), encoded by YALI0B22308g. Reaction included due to bidirectional BLAST with S. cerevisiae gene, added by getModelFromHomology
- alpha-D-ribose 1-phosphate ⇌ ribose-5-phosphate in the cytoplasm. phosphopentomutase (EC 5.4.2.2, 5.4.2.7), encoded by YALI0E02090g or YALI0E02244g. Reaction included due to orthology and bidirectional BLAST with S. cerevisiae gene, added by getModelFromHomology
- H2O + sucrose → D-fructose + D-glucose in the extracellular. sucrose hydrolyzing enxyme (EC 3.2.1.26), encoded by YALI0E26719g. Reaction included due to orthology and bidirectional BLAST with S. cerevisiae gene, added by getModelFromHomology
- H2O + cellobiose → 2 D-glucose in the cytoplasm. cellobiose glucohydrolase (EC 3.2.1.21), encoded by YALI0F01672g or YALI0D18381g or YALI0B14289g. Reaction included from KEGG
- ATP + D-glucose → ADP + D-glucose 6-phosphate + H+ in the cytoplasm. hexokinase (D-glucose:ATP) (EC 2.7.1.1, 2.7.1.2), encoded by YALI0B22308g or YALI0E15488g. PMID 6394965. Reaction included due to bidirectional BLAST with S. cerevisiae gene, added by getModelFromHomology
- D-glucose 6-phosphate + UDP-D-glucose → alpha,alpha-trehalose 6-phosphate + H+ + UDP in the cytoplasm. alpha,alpha-trehalose-phosphate synthase (UDP-forming) (EC 2.4.1.15, 3.1.3.12), encoded by YALI0E14685g and YALI0D14476g and YALI0E31086g. PMID 21623372. Reaction included due to orthology and bidirectional BLAST with S. cerevisiae gene, added by getModelFromHomology, manual curated grRules
- alpha,alpha-trehalose 6-phosphate + H2O → phosphate + trehalose in the cytoplasm. trehalose-phosphatase (EC 2.4.1.15, 3.1.3.12), encoded by YALI0E14685g and YALI0D14476g and YALI0E31086g. PMID 21623372. Reaction included due to orthology and bidirectional BLAST with S. cerevisiae gene, added by getModelFromHomology, manual curated grRules
- H2O + trehalose → 2 D-glucose in the cytoplasm. alpha,alpha-trehalase (EC 3.2.1.28), encoded by YALI0D15598g. PMID 8764988. Reaction included due to orthology and bidirectional BLAST with S. cerevisiae gene, added by getModelFromHomology
- D-glucose 6-phosphate ⇌ D-glucose 1-phosphate in the cytoplasm. phosphoglucomutase (EC 5.4.2.2), encoded by YALI0E02090g. PMID 18042468, 8119301. Reaction included due to orthology and bidirectional BLAST with S. cerevisiae gene, added by getModelFromHomology
- D-glucose 1-phosphate + H+ + UTP ⇌ diphosphate + UDP-D-glucose in the cytoplasm. UTP-glucose-1-phosphate uridylyltransferase (EC 2.7.7.9), encoded by YALI0A02310g. PMID 7588797. Reaction included due to orthology and bidirectional BLAST with S. cerevisiae gene, added by getModelFromHomology
- UDP-D-glucose [cytoplasm] → (1-3)-beta-D-glucan [cell envelope] + H+ [cytoplasm] + UDP [cytoplasm]. 1,3-beta-glucan synthase (EC 2.4.1.34), encoded by YALI0C01411g or YALI0E21021g. PMID 7649185.
- H2O + UDP-D-glucose → glycogen + H+ + UDP in the cytoplasm. glycogen (starch) synthase (EC 2.4.1.11, 2.4.1.186), encoded by (YALI0C21065g and YALI0F18502g) or (YALI0F08723g and YALI0F18502g). PMID 8900126. Reaction included due to orthology and bidirectional BLAST with S. cerevisiae gene, added by getModelFromHomology, manual curated grRules
- glycogen + H2O → D-glucose in the cytoplasm. glucan 1,4-alpha-glucosidase (EC 2.4.1.25, 3.2.1.33), encoded by YALI0A19074g. PMID 11094287. Reaction included due to orthology and bidirectional BLAST with S. cerevisiae gene, added by getModelFromHomology
- glycogen + phosphate → D-glucose 1-phosphate in the cytoplasm. glycogen phosphorylase (EC 2.4.1.1), encoded by YALI0F04169g. Reaction included due to orthology and bidirectional BLAST with S. cerevisiae gene, added by getModelFromHomology

Genes: YALI0C01411g, YALI0E21021g, YALI0E07744g, YALI0D15598g, YALI0E14685g, YALI0D14476g, YALI0E31086g, YALI0B03564g, YALI0B17996g, YALI0F05390g, YALI0A19074g, YALI0E05203g, YALI0F07711g, YALI0C21065g, YALI0F18502g, YALI0F08723g, YALI0F04169g, YALI0B22308g, YALI0E15488g, YALI0E02090g, YALI0E02244g, YALI0E26719g, YALI0A02310g, YALI0F01672g, YALI0D18381g, YALI0B14289g